Clostridium_tetani_E88_SEED_model (yw595/SEED), a genome-scale metabolic model of Clostridium tetani E88: subsystems with one or two reactions

1. L-Threonine acetaldehyde-lyase, EC 4.1.2.5
   L-Threonine ⇌ Glycine + Acetaldehyde  (cytosol)
   Genes: peg.907
Subsystem: Threonine degradation

1. L-Citrulline:L-aspartate ligase (AMP-forming), EC 6.3.4.5
   ATP + L-Aspartate + Citrulline ⇌ PPi + AMP + L-Argininosuccinate  (cytosol)
   Genes: peg.465
2. N-(L-Argininosuccinate) arginie-lyase, EC 4.3.2.1
   L-Argininosuccinate ⇌ L-Arginine + Fumarate  (cytosol)
   Genes: peg.466
Subsystem: Arginine Biosynthesis

1. UDP-N-acetyl-D-glucosamine 2-epimerase, EC 5.1.3.14
   H2O + UDP-N-acetylglucosamine ⇌ UDP + N-Acetyl-D-mannosamine  (cytosol)
   Genes: peg.238
Subsystem: CMP-N-acetylneuraminate Biosynthesis

1. Undecaprenyl-diphosphate phosphohydrolase, EC 3.6.1.27
   H2O + Bactoprenyl diphosphate → Phosphate + H+ + Undecaprenylphosphate  (cytosol)
   Genes: peg.450
Subsystem: Teichoic and lipoteichoic acids biosynthesis

1. Hexosaminidase, EC 3.2.1.52
   H2O + Chitobiose ⇌ 2 N-Acetyl-D-glucosamine  (cytosol)
   Genes: peg.1936
Subsystem: Chitin and N-acetylglucosamine utilization

1. L-serine ammonia-lyase, EC 4.3.1.15
   L-Serine → NH3 + Pyruvate  (cytosol)
   Genes: peg.1772 and peg.1773
Subsystem: Pyruvate Alanine Serine Interconversions

1. L-Valine:2-oxoglutarate aminotransferase, EC 2.6.1.6
   2-Oxoglutarate + L-Valine ⇌ L-Glutamate + 3-Methyl-2-oxobutanoate  (cytosol)
   Genes: peg.1555
2. L-Alanine racemase, EC 5.1.1.1
   L-Alanine ⇌ D-Alanine  (cytosol)
   Genes: peg.2259
Subsystem: Alanine biosynthesis

1. Phosphoenolpyruvate:glycerone phosphotransferase, EC 2.7.1.121
   Phosphoenolpyruvate + Glycerone ⇌ Pyruvate + Glycerone-phosphate  (cytosol)
   Genes: peg.1576 and peg.1577 and peg.1578 and peg.2496 and peg.1585
Subsystem: Dihydroxyacetone kinases

1. UDP-N-acetylmuramoyl-L-alanyl-D-glutamate:meso-2,6-, EC 6.3.2.13
   ATP + meso-2,6-Diaminopimelate + UDP-N-acetylmuramoyl-L-alanyl-D-glutamate → ADP + Phosphate + H+ + UDP-N-acetylmuramoyl-L-alanyl-D-gamma-glutamyl-meso-2-6-diaminopimelate  (cytosol)
   Genes: peg.1460
Subsystem: Methicillin resistance in Staphylococci

1. L-Histidinol-phosphate phosphohydrolase, EC 3.1.3.15
   H2O + L-histidinol-phosphate → Phosphate + H+ + L-Histidinol  (cytosol)
   Genes: peg.914
Subsystem: Histidine Biosynthesis

1. ATP:D-ribose 5-phosphotransferase, EC 2.7.1.15
   ATP + D-Ribose ⇌ ADP + ribose-5-phosphate  (cytosol)
   Genes: (peg.2111) or (peg.786)
2. D-Ribose-5-phosphate ketol-isomerase, EC 5.3.1.6
   ribose-5-phosphate ⇌ D-Ribulose5-phosphate  (cytosol)
   Genes: peg.234
Subsystem: D-ribose utilization

1. 2-Methylpropanoyl-CoA:oxygen 2,3-oxidoreductase, EC 1.3.99.2
   O2 + 2 Isobutyryl-CoA → 2 H2O + 2 Methacrylyl-CoA  (cytosol)
   Genes: (peg.1865) or (peg.2177) or (peg.391) or (peg.598)
2. 3-Hydroxy-2-methylpropanoate:NAD+ oxidoreductase, EC 1.1.1.31
   NAD + 3-Hydroxyisobutyrate ⇌ NADH + H+ + 3-Oxo-2-methylpropanoate  (cytosol)
   Genes: peg.2174
Subsystem: Valine degradation

1. Dimethylallyl-diphosphate:isopentenyl-diphosphate, EC 2.5.1.10
   Isopentenyldiphosphate + DMAPP → PPi + Geranyldiphosphate  (cytosol)
   Genes: peg.1409
2. Geranyl-diphosphate:isopentenyl-diphosphate geranyltrans-transferase, EC 2.5.1.10
   Isopentenyldiphosphate + Geranyldiphosphate → PPi + Farnesyldiphosphate  (cytosol)
   Genes: peg.1409
Subsystem: Carotenoids

1. (R)-Lactate:NAD+ oxidoreductase, EC 1.1.1.28
   NAD + D-Lactate ⇌ NADH + Pyruvate + H+  (cytosol)
   Genes: peg.1644
2. (S)-Lactate:NAD+ oxidoreductase, EC 1.1.1.27
   NAD + L-Lactate ⇌ NADH + Pyruvate + H+  (cytosol)
   Genes: peg.1789
Subsystem: Fermentations: Lactate

1. L-Lysine 2,3-aminomutase, EC 5.4.3.2
   L-Lysine ⇌ L-beta-Lysine  (cytosol)
   Genes: peg.767
2. L-Lysine carboxy-lyase, EC 4.1.1.18
   L-Lysine + H+ → CO2 + Cadaverine  (cytosol)
   Genes: (peg.152) or (peg.2037)
Subsystem: Lysine degradation

1. Acetaldehyde:NAD+ oxidoreductase, EC 1.2.1.5
   H2O + NAD + Acetaldehyde → NADH + Acetate + 2 H+  (cytosol)
   Genes: peg.2268
Subsystem: Pyruvate metabolism II: acetyl-CoA, acetogenesis from pyruvate

1. ATP:D-tagatose-6-phosphate 1-phosphotransferase, EC 2.7.1.144
   ATP + D-Tagatose 6-phosphate ⇌ ADP + D-Tagatose 1,6-biphosphate  (cytosol)
   Genes: peg.2238
Subsystem: D-Tagatose and Galactitol Utilization

1. 7,8-Diaminononanoate:carbon-dioxide cyclo-ligase, EC 6.3.3.3
   ATP + CO2 + 7-8-Diaminononanoate → ADP + Phosphate + 3 H+ + Dethiobiotin  (cytosol)
   Genes: peg.1663
2. Biotin:CoA ligase (AMP-forming), EC 6.2.1.11
   PPi + Biotinyl-5-AMP → ATP + H+ + BIOT  (cytosol)
   Genes: peg.735
Subsystem: Biotin biosynthesis

1. 3-Phospho-D-glycerate:NAD+ 2-oxidoreductase, EC 1.1.1.95
   NAD + 3-Phosphoglycerate ⇌ NADH + H+ + 3-Phosphonooxypyruvate  (cytosol)
   Genes: peg.583
2. L-O-Phosphoserine phosphohydrolase, EC 3.1.3.3
   H2O + phosphoserine → Phosphate + L-Serine + H+  (cytosol)
   Genes: peg.1556
Subsystem: Serine Biosynthesis

1. D-Mannose-6-phosphate ketol-isomerase, EC 5.3.1.8
   D-mannose-6-phosphate ⇌ D-fructose-6-phosphate  (cytosol)
   Genes: peg.264
2. GDP:D-mannose-1-phosphate guanylyltransferase, EC 2.7.7.22
   GDP + D-Mannose1-phosphate ⇌ Phosphate + H+ + GDP-mannose  (cytosol)
   Genes: peg.194
Subsystem: Mannose Metabolism

1. ATP:acetate phosphotransferase, EC 2.7.2.1
   ATP + H+ + Propionate ⇌ ADP + Propionyl phosphate  (cytosol)
   Genes: peg.1093
2. Acetyl-CoA:formate C-acetyltransferase, EC 2.3.1.54
   CoA + 2-Oxobutyrate ⇌ Formate + Propionyl-CoA  (cytosol)
   Genes: (peg.1292) or (peg.813)
Subsystem: Threonine anaerobic catabolism gene cluster

1. ATP:D-galactose 1-phosphotransferase, EC 2.7.1.6
   ATP + Galactose ⇌ ADP + D-Galactose 1-phosphate  (cytosol)
   Genes: peg.747
2. UTP:alpha-D-hexose-1-phosphate uridylyltransferase, EC 2.7.7.10
   UTP + D-Galactose 1-phosphate ⇌ PPi + UDP-galactose  (cytosol)
   Genes: peg.746
Subsystem: Lactose and Galactose Uptake and Utilization

1. UDPglucose 4-epimerase, EC 5.1.3.2
   UDP-glucose ⇌ UDP-galactose  (cytosol)
   Genes: (peg.1528) or (peg.748)
Subsystem: N-linked Glycosylation in Bacteria

1. 5-Formiminotetrahydrofolate ammonia-lyase (cyclizing), EC 4.3.1.4
   2 H+ + 5-Formiminotetrahydrofolate ⇌ NH3 + 5-10-Methenyltetrahydrofolate  (cytosol)
   Genes: peg.2066
2. 5-Formyltetrahydrofolate cyclo-ligase (ADP-forming), EC 6.3.3.2
   ATP + 5-Formyltetrahydrofolate → ADP + Phosphate + 5-10-Methenyltetrahydrofolate  (cytosol)
   Genes: peg.882
Subsystem: One-carbon metabolism by tetrahydropterines

1. L-threonine ammonia-lyase, EC 4.3.1.19
   L-Threonine → NH3 + 2-Oxobutyrate  (cytosol)
   Genes: peg.2359
Subsystem: Branched-Chain Amino Acid Biosynthesis

1. UTP:alpha-D-glucose-1-phosphate uridylyltransferase, EC 2.7.7.9
   UTP + Glucose-1-phosphate ⇌ PPi + UDP-glucose  (cytosol)
   Genes: peg.2035
Subsystem: Sucrose Metabolism

1. Superoxide:superoxide oxidoreductase, EC 1.15.1.1
   2 O2- → O2 + H2O2  (cytosol)
   Genes: (peg.95) or (peg.491)
Subsystem: Protection from Reactive Oxygen Species

1. L-Leucine:2-oxoglutarate aminotransferase, EC 2.6.1.6
   2-Oxoglutarate + L-Leucine ⇌ L-Glutamate + 4MOP  (cytosol)
   Genes: peg.1555
Subsystem: Leucine Degradation and HMG-CoA Metabolism

1. dihydrolipoylprotein:NAD+ oxidoreductase, EC 1.8.1.4
   NAD + Dihydrolipolprotein ⇌ NADH + H+ + Lipoylprotein  (cytosol)
   Genes: peg.1833
Subsystem: Glycine cleavage system

1. L-Serine:pyruvate aminotransferase, EC 2.6.1.51
   Pyruvate + L-Serine ⇌ L-Alanine + Hydroxypyruvate  (cytosol)
   Genes: peg.584
2. 5,10-Methenyltetrahydrofolate 5-hydrolase(decyclizing), EC 6.3.4.3
   H2O + 5-10-Methenyltetrahydrofolate ⇌ H+ + 10-Formyltetrahydrofolate  (cytosol)
   Genes: (peg.1411) or (peg.2067)
Subsystem: Serine-glyoxylate cycle

1. ATP:S5-methyl-5-thio-D-ribose 1-phosphotransferase, EC 2.7.1.100
   ATP + 5-Methylthio-D-ribose ⇌ ADP + methylthioribose-1-phosphate  (cytosol)
   Genes: peg.823
2. 5-Methylthio-5-deoxy-D-ribose-1-phosphate ketol-isomerase, EC 5.3.1.23
   methylthioribose-1-phosphate ⇌ methylthioribulose-1-phosphate  (cytosol)
   Genes: peg.822
Subsystem: Methionine Salvage

1. L-Tryotophan indole-lyase (deaminating), EC 4.1.99.1
   H2O + L-Tryptophan → NH3 + Pyruvate + indol  (cytosol)
   Genes: (peg.1349) or (peg.701)
Subsystem: Aromatic amino acid degradation

1. ATP:D-fructose-6-phosphate 1-phosphotransferase, EC 2.7.1.11
   ATP + D-fructose-6-phosphate ⇌ ADP + D-fructose-1,6-bisphosphate  (cytosol)
   Genes: peg.2238
Subsystem: Hexitol degradation

1. Sedoheptulose 1,7-bisphosphate D-glyceraldehyde-3-phosphate-lyase, EC 4.1.2.13
   Sedoheptulose 1,7-bisphosphate ⇌ Glycerone-phosphate + D-Erythrose4-phosphate  (cytosol)
   Genes: peg.266
Subsystem: Calvin-Benson cycle

1. acetyl-CoA:phosphate acetyltransferase, EC 2.3.1.8
   Phosphate + H+ + Propionyl-CoA ⇌ CoA + Propionyl phosphate  (cytosol)
   Genes: peg.1092
Subsystem: Propanediol utilization

1. Ethanolamine ammonia-lyase, EC 4.3.1.7
   Aminoethanol → NH3 + Acetaldehyde  (cytosol)
   Genes: peg.1950 and peg.1951
Subsystem: Ethanolamine utilization

1. rxn05938, EC 1.2.7.1
   CO2 + Acetyl-CoA + H+ + Reducedferredoxin ⇌ CoA + Pyruvate + Oxidizedferredoxin  (cytosol)
   Genes: (peg.1018) or (peg.1558) or (peg.2270 and peg.2271 and peg.2272 and peg.2273)
Subsystem: Pyruvate:ferredoxin oxidoreductase

1. Uracil hydro-lyase (adding D-ribose 5-phosphate), EC 4.2.1.70
   Uracil + ribose-5-phosphate ⇌ H2O + Pseudouridine 5'-phosphate  (cytosol)
   Genes: (peg.1130 and peg.1654) or (peg.1130 and peg.2315) or (peg.1168 and peg.1442 and peg.2154 and peg.858) or (peg.1168 and peg.1442 and peg.858 and peg.92)
Subsystem: tRNA processing

1. L-Glutamate:tRNA(Glu) ligase (AMP-forming), EC 6.1.1.24
   ATP + L-Glutamate + H+ + tRNA-Glu → PPi + AMP + L-Glutamyl-tRNA-Glu  (cytosol)
   Genes: peg.850
Subsystem: Glu-tRNA(Gln) transamidation

1. L-Arginine amidinohydrolase, EC 3.5.3.1
   H2O + L-Arginine ⇌ Ornithine + Urea  (cytosol)
   Genes: peg.1579
Subsystem: Arginine and Ornithine Degradation

1. Chorismate pyruvatemutase, EC 5.4.99.5
   Chorismate → Prephenate  (cytosol)
   Genes: (peg.1165) or (peg.1446)
Subsystem: Chorismate Synthesis